unknown_taxon_SEED_model (freiburgermsu/CommScores): Lysine biosynthesis
Organism: an organism or community that the file does not name
12 reactions and 33 genes.
The model file names no subsystems; reactions are grouped by the subsystem or pathway that their identifiers have in BiGG, VMH, KEGG or MetaCyc, so a group may be only a fragment of its pathway.

1. N Succinyl L 2 6 diaminoheptanedioate 2 oxoglutarate amino transferase, EC 2.6.1.17
   2-Oxoglutarate + N-Succinyl-L-2,6-diaminopimelate <=> L-Glutamate + N-Succinyl-L-2-amino-6-oxopimelate  (cytosol)
   Genes: PR1_S14_assembly.RAST.CDS.1334

2. N-Succinyl-LL-2,6-diaminoheptanedioate amidohydrolase, EC 3.5.1.18
   H2O + N-Succinyl-L-2,6-diaminopimelate <=> Succinate + LL-2,6-Diaminopimelate  (cytosol)
   Genes: (PR1_S14_assembly.RAST.CDS.1326 or PR1_S14_assembly.RAST.CDS.1326_mRNA) or (PR1_S14_assembly.RAST.CDS.2253 or PR1_S14_assembly.RAST.CDS.2253_mRNA or PR1_S14_assembly.RAST.CDS.2254 or PR1_S14_assembly.RAST.CDS.2254_mRNA)

3. LL-2,6-Diaminoheptanedioate 2-epimerase, EC 5.1.1.7
   LL-2,6-Diaminopimelate <=> meso-2,6-Diaminopimelate  (cytosol)
   Genes: PR1_S14_assembly.RAST.CDS.5471 or PR1_S14_assembly.RAST.CDS.5471_mRNA or PR1_S14_assembly.RAST.CDS.5562 or PR1_S14_assembly.RAST.CDS.5562_mRNA or PR1_S14_assembly.RAST.CDS.782 or PR1_S14_assembly.RAST.CDS.782_mRNA

4. UDP N acetylmuramoyl L alanyl D glutamate L meso 2 6 diaminoheptanedioate gamma ligase ADP forming, EC 6.3.2.13
   ATP + meso-2,6-Diaminopimelate + UDP-N-acetylmuramoyl-L-alanyl-D-glutamate => ADP + Phosphate + H+ + UDP-N-acetylmuramoyl-L-alanyl-D-gamma-glutamyl-meso-2-6-diaminopimelate  (cytosol)
   Genes: PR1_S14_assembly.RAST.CDS.1894 or PR1_S14_assembly.RAST.CDS.1894_mRNA

5. UDP N acetylmuramoyl L alanyl D glutamyl meso 2 6 diaminoheptanedioate D alanyl D alanine ligaseADP forming, EC 6.3.2.10, 6.3.2.15
   ATP + Ala-Ala + UDP-N-acetylmuramoyl-L-alanyl-D-gamma-glutamyl-meso-2-6-diaminopimelate => ADP + Phosphate + H+ + UDP-N-acetylmuramoyl-L-alanyl-D-glutamyl-6-carboxy-L-lysyl-D-alanyl- D-alanine  (cytosol)
   Genes: PR1_S14_assembly.RAST.CDS.1895 or PR1_S14_assembly.RAST.CDS.1895_mRNA

6. meso 2 6 diaminoheptanedioate carboxy lyase L lysine forming, EC 4.1.1.20
   H+ + meso-2,6-Diaminopimelate => CO2 + L-Lysine  (cytosol)
   Genes: (PR1_S14_assembly.RAST.CDS.781 or PR1_S14_assembly.RAST.CDS.781_mRNA) or (PR1_S14_assembly.RAST.CDS.2276 or PR1_S14_assembly.RAST.CDS.2276_mRNA)

7. L-aspartate-4-semialdehyde hydro-lyase [adding pyruvate and cyclizing; (2S,4S)-4-hydroxy-2,3,4,5-tetrahydrodipicolinate-forming], EC 4.3.3.7
   Pyruvate + L-Aspartate4-semialdehyde => H2O + H+ + (2S,4S)-4-Hydroxy-2,3,4,5-tetrahydrodipicolinate  (cytosol)
   Genes: (PR1_S14_assembly.RAST.CDS.2362 or PR1_S14_assembly.RAST.CDS.2362_mRNA) and (PR1_S14_assembly.RAST.CDS.1470 or PR1_S14_assembly.RAST.CDS.1470_mRNA) and (PR1_S14_assembly.RAST.CDS.2989 or PR1_S14_assembly.RAST.CDS.2989_mRNA) and (PR1_S14_assembly.RAST.CDS.1534 or PR1_S14_assembly.RAST.CDS.1534_mRNA)

8. 2,3,4,5-tetrahydrodipicolinate:NADP+ 4-oxidoreductase
   H2O + NADP + tetrahydrodipicolinate <=> NADPH + H+ + (2S,4S)-4-Hydroxy-2,3,4,5-tetrahydrodipicolinate  (cytosol)
   Genes: PR1_S14_assembly.RAST.CDS.2427 or PR1_S14_assembly.RAST.CDS.2427_mRNA

9. 2,3,4,5-tetrahydrodipicolinate:NAD+ 4-oxidoreductase, EC 1.17.1.8
   H2O + NAD + tetrahydrodipicolinate <=> NADH + H+ + (2S,4S)-4-Hydroxy-2,3,4,5-tetrahydrodipicolinate  (cytosol)
   Genes: PR1_S14_assembly.RAST.CDS.2427 or PR1_S14_assembly.RAST.CDS.2427_mRNA

10. rxn03012, EC 3.5.99.-
   L-2-Amino-6-oxopimelate => H2O + H+ + tetrahydrodipicolinate  (cytosol)
   Genes: unknown gene

11. Succinyl CoA 2 3 4 5 tetrahydropyridine 2 6 dicarboxylate N succinyltransferase, EC 2.3.1.117
   H2O + Succinyl-CoA + tetrahydrodipicolinate => CoA + N-Succinyl-L-2-amino-6-oxopimelate  (cytosol)
   Genes: PR1_S14_assembly.RAST.CDS.1331 or PR1_S14_assembly.RAST.CDS.1331_mRNA

12. 2,3,4,5-Tetrahydrodipicolinate:NADP+ oxidoreductase, EC 1.3.1.26
   NADP + tetrahydrodipicolinate <=> NADPH + H+ + Dihydrodipicolinate  (cytosol)
   Genes: PR1_S14_assembly.RAST.CDS.2427 or PR1_S14_assembly.RAST.CDS.2427_mRNA

Genes: PR1_S14_assembly.RAST.CDS.5471, PR1_S14_assembly.RAST.CDS.5471_mRNA, PR1_S14_assembly.RAST.CDS.5562, PR1_S14_assembly.RAST.CDS.5562_mRNA, PR1_S14_assembly.RAST.CDS.782, PR1_S14_assembly.RAST.CDS.782_mRNA, PR1_S14_assembly.RAST.CDS.1894, PR1_S14_assembly.RAST.CDS.1894_mRNA, PR1_S14_assembly.RAST.CDS.781, PR1_S14_assembly.RAST.CDS.781_mRNA, PR1_S14_assembly.RAST.CDS.2276, PR1_S14_assembly.RAST.CDS.2276_mRNA, PR1_S14_assembly.RAST.CDS.1334, PR1_S14_assembly.RAST.CDS.1895, PR1_S14_assembly.RAST.CDS.1895_mRNA, PR1_S14_assembly.RAST.CDS.1331, PR1_S14_assembly.RAST.CDS.1331_mRNA, PR1_S14_assembly.RAST.CDS.2427, PR1_S14_assembly.RAST.CDS.2427_mRNA, PR1_S14_assembly.RAST.CDS.1326, PR1_S14_assembly.RAST.CDS.1326_mRNA, PR1_S14_assembly.RAST.CDS.2253, PR1_S14_assembly.RAST.CDS.2253_mRNA, PR1_S14_assembly.RAST.CDS.2254, PR1_S14_assembly.RAST.CDS.2254_mRNA, PR1_S14_assembly.RAST.CDS.2362, PR1_S14_assembly.RAST.CDS.2362_mRNA, PR1_S14_assembly.RAST.CDS.1470, PR1_S14_assembly.RAST.CDS.1470_mRNA, PR1_S14_assembly.RAST.CDS.2989, PR1_S14_assembly.RAST.CDS.2989_mRNA, PR1_S14_assembly.RAST.CDS.1534, PR1_S14_assembly.RAST.CDS.1534_mRNA